Biotin metabolism in Ruminococcus torques L2-14
Subsystem of Path2Models BMID000000142682, a genome-scale metabolic model of Ruminococcus torques L2-14. It holds 11 reactions and 10 genes.
The model assigns no subsystems; reactions are grouped by the KEGG pathway of their KEGG reaction, so a group may be only a fragment of its pathway. Arrows are two-way because the pipeline did not curate directions.

reaction | equation | compartment | EC | gene rule | PMID
Biotinyl-5'-AMP:apo-[carboxylase] ligase (AMP-forming) | H(+) + AMP + Holo-[carboxylase] ⇌ biotinyl-5'-AMP + Apo-[carboxylase] | intracellular | 6.3.4.10, 6.3.4.11, 6.3.4.15, 6.3.4.9 | RTO_30410 | -
biotin:CoA ligase (AMP-forming) | H(+) + ATP + biotin ⇌ diphosphate(3-) + biotinyl-5'-AMP | intracellular | 6.2.1.11, 6.3.4.10, 6.3.4.11, 6.3.4.15, 6.3.4.9 | RTO_30410 | -
dethiobiotin:sulfur sulfurtransferase | 2 H(+) + dethiobiotin(1-) + 2 S-adenosyl-L-methionine + 2 e(-) + a sulfur acceptor ⇌ biotin + 2 5'-deoxyadenosine + 2 L-methionine zwitterion | intracellular | 2.8.1.6 | RTO_05620 or RTO_30350 | -
7,8-Diaminononanoate:carbon-dioxide cyclo-ligase | 3 H(+) + dethiobiotin(1-) + ADP + phosphate ⇌ 7,8-diaminononanoate cation + CO(2) + ATP | intracellular | 6.3.3.3 | RTO_04540 | -
glutaryl-[acp]-methyl-ester:malonyl-[acyl-carrier protein] C-acyltransferase (decarboxylating) | CO(2) + holo-[acyl-carrier protein] + 3-Ketopimeloyl-[acp] methyl ester ⇌ carboxyacetyl-[acyl-carrier protein] + Glutaryl-[acp] methyl ester | intracellular | 2.3.1.179, 2.3.1.41 | RTO_10380 | -
malonyl-[acyl-carrier protein]-methyl-ester:malonyl-[acyl-carrier protein] C-acyltransferase | CO(2) + holo-[acyl-carrier protein] + 3-Ketoglutaryl-[acp] methyl ester ⇌ carboxyacetyl-[acyl-carrier protein] + Malonyl-[acp] methyl ester | intracellular | 2.3.1.179, 2.3.1.41 | RTO_10380 | -
S-Adenosyl-L-methionine:8-amino-7-oxononanoate aminotransferase | 8-amino-7-oxononanoic acid zwitterion + S-adenosyl-L-methionine ⇌ 7,8-diaminononanoate cation + S-adenosyl-4-methylthio-2-oxobutanoate | intracellular | 2.6.1.62 | RTO_04550 | -
3-hydroxyglutaryl-[acp]-methyl-ester:NADP+ oxidoreductase | H(+) + NADPH + 3-Ketoglutaryl-[acp] methyl ester ⇌ NADP(+) + 3-Hydroxyglutaryl-[acp] methyl ester | intracellular | 1.1.1.100 | RTO_09190 or RTO_09370 or RTO_10390 | -
3-hydroxyglutaryl-[acp]-methyl-ester hydro-lyase | H2O + Enoylglutaryl-[acp] methyl ester ⇌ 3-Hydroxyglutaryl-[acp] methyl ester | intracellular | 4.2.1.59 | RTO_10360 | -
3-hydroxypimeloyl-[acp]-methyl-ester:NADP+ oxidoreductase | H(+) + NADPH + 3-Ketopimeloyl-[acp] methyl ester ⇌ NADP(+) + 3-Hydroxypimeloyl-[acp] methyl ester | intracellular | 1.1.1.100 | RTO_09190 or RTO_09370 or RTO_10390 | -
3-hydroxypimeloyl-[acp]-methyl-ester hydro-lyase | H2O + Enoylpimeloyl-[acp] methyl ester ⇌ 3-Hydroxypimeloyl-[acp] methyl ester | intracellular | 4.2.1.59 | RTO_10360 | -

Genes: RTO_30410, RTO_05620, RTO_30350, RTO_04540, RTO_04550, RTO_09190, RTO_09370, RTO_10390, RTO_10360, RTO_10380